Transport in an organism or community that the file does not name (part 65 of 103)
Subsystem of modelKMX_Insulin (edkerk/pcSecYeastSpecies), a genome-scale metabolic model of an organism or community that the file does not name. It holds 21468 reactions and 269 genes.
The model file names no subsystems; reactions are grouped by the subsystem or pathway that their identifiers have in BiGG, VMH, KEGG or MetaCyc, so a group may be only a fragment of its pathway.

reaction | equation | compartment | EC | gene rule | PMID
r_1368_21_complex_formation | KLMA_60221_folding [cell envelope] → r 1368 21 complex [cytoplasm] | several | - | - | -
r_1369_22_complex_formation | KLMA_60221_folding [cell envelope] → r 1369 22 complex [cytoplasm] | several | - | - | -
r_1370_12_complex_formation | KLMA_60221_folding [cell envelope] → r 1370 12 complex [cytoplasm] | several | - | - | -
r_1371_22_complex_formation | KLMA_60221_folding [cell envelope] → r 1371 22 complex [cytoplasm] | several | - | - | -
r_1373_22_complex_formation | KLMA_60221_folding [cell envelope] → r 1373 22 complex [cytoplasm] | several | - | - | -
r_1374_21_complex_formation | KLMA_60221_folding [cell envelope] → r 1374 21 complex [cytoplasm] | several | - | - | -
r_1375_22_complex_formation | KLMA_60221_folding [cell envelope] → r 1375 22 complex [cytoplasm] | several | - | - | -
r_1376_21_complex_formation | KLMA_60221_folding [cell envelope] → r 1376 21 complex [cytoplasm] | several | - | - | -
r_1377_23_complex_formation | KLMA_60221_folding [cell envelope] → r 1377 23 complex [cytoplasm] | several | - | - | -
r_1378_23_complex_formation | KLMA_60221_folding [cell envelope] → r 1378 23 complex [cytoplasm] | several | - | - | -
r_1379_22_complex_formation | KLMA_60221_folding [cell envelope] → r 1379 22 complex [cytoplasm] | several | - | - | -
r_1401_21_complex_formation | KLMA_60221_folding [cell envelope] → r 1401 21 complex [cytoplasm] | several | - | - | -
r_1402_21_complex_formation | KLMA_60221_folding [cell envelope] → r 1402 21 complex [cytoplasm] | several | - | - | -
r_1403_21_complex_formation | KLMA_60221_folding [cell envelope] → r 1403 21 complex [cytoplasm] | several | - | - | -
r_1559_21_complex_formation | KLMA_60221_folding [cell envelope] → r 1559 21 complex [cytoplasm] | several | - | - | -
r_1560_21_complex_formation | KLMA_60221_folding [cell envelope] → r 1560 21 complex [cytoplasm] | several | - | - | -
Importing KLMA_60226 into m | KLMA 60226 peptide [cytoplasm] → KLMA 60226 peptide [mitochondrion] | several | - | - | -
export KLMA_60226 subunit from m | KLMA 60226 subunit [mitochondrion] → KLMA 60226 subunit [cytoplasm] | several | - | - | -
Importing KLMA_60243 into p | KLMA 60243 peptide [cytoplasm] → KLMA 60243 peptide [peroxisome] | several | - | - | -
export KLMA_60243 subunit from p | KLMA 60243 subunit [peroxisome] → KLMA 60243 subunit [cytoplasm] | several | - | - | -
Importing KLMA_60252 into n | KLMA 60252 peptide [cytoplasm] → KLMA 60252 peptide [nucleus] | several | - | - | -
export KLMA_60252 subunit from n | KLMA 60252 subunit [nucleus] → KLMA 60252 subunit [cytoplasm] | several | - | - | -
KLMA_60256 Signal peptidase | H2O [cytoplasm] + KLMA 60256 translocate 3 [cytoplasm] → KLMA_60256 [endoplasmic reticulum] + KLMA_60256_sp [endoplasmic reticulum] | several | - | - | -
KLMA_60256_ERNG_NG_OSTC_complex ER N-glycosylation | 4 Glucose(3)Mannose(9)GlucoseNAc(2)-PP-dolichol [endoplasmic reticulum] + KLMA_60256 [endoplasmic reticulum] → 4 dolichyl phosphate[endoplasmic reticulum] + KLMA_60256_G3M9 [endoplasmic reticulum] | several | - | - | -
KLMA_60256_export sp to cytosol | KLMA_60256_sp [endoplasmic reticulum] → KLMA 60256 sp [cytoplasm] | several | - | - | -
KLMA_60256_M9_Survaliancecplx formation of misfoled protein_Yos9p_Hrd1p_Hrd3p | 8 Ubiquitin for Transfer [cytoplasm] + KLMA_60256_M9_misf_G5 [endoplasmic reticulum] → 8 Ubiquitin [cytoplasm] + KLMA 60256 M9 misf G6 [cytoplasm] | several | - | - | -
KLMA 60256 M9 ERAD sec Dsk2p Rad23p Png1p Uba1p complex | KLMA 60256 M9 misf G6 [cytoplasm] → 8 N-acetyl-alpha-D-glucosamine 1-phosphate [cytoplasm] + 28 D-mannose [endoplasmic reticulum] + KLMA 60256 misfolding [cytoplasm] | several | - | - | -
KLMA 60256 M8 GNG G4 mature LDSV Arf1p Sec3p Sec5p Sec6p Sec8p Sec10p Sec15p Exo70p Exo84p Sec4p Chc1p Clc1p | H2O [cytoplasm] + GTP [cytoplasm] + KLMA 60256 M8 GNG G4 mature[Golgi] [Golgi] → H+ [cytoplasm] + phosphate [cytoplasm] + GDP [cytoplasm] + KLMA_60256_folding [cell envelope] | several | - | - | -
r_1703_1_complex_formation | KLMA_60256_folding [cell envelope] → r 1703 1 complex [cytoplasm] | several | - | - | -
KLMA_60263 Signal peptidase | H2O [cytoplasm] + KLMA 60263 translocate 3 [cytoplasm] → KLMA_60263 [endoplasmic reticulum] + KLMA_60263_sp [endoplasmic reticulum] | several | - | - | -
KLMA_60263_ERNG_NG_OSTC_complex ER N-glycosylation | 2 Glucose(3)Mannose(9)GlucoseNAc(2)-PP-dolichol [endoplasmic reticulum] + KLMA_60263 [endoplasmic reticulum] → 2 dolichyl phosphate[endoplasmic reticulum] + KLMA_60263_G3M9 [endoplasmic reticulum] | several | - | - | -
KLMA_60263_export sp to cytosol | KLMA_60263_sp [endoplasmic reticulum] → KLMA 60263 sp [cytoplasm] | several | - | - | -
KLMA 60263 M9 ERADM sec Sbh1p Sss1p Ssh1p Cdc48p Ubx2p Ufd1p Npl4p complex | 8 Ubiquitin for Transfer [cytoplasm] + KLMA_60263_M9_misf_G5 [endoplasmic reticulum] → 8 Ubiquitin [cytoplasm] + KLMA 60263 M9 misf G6 [cytoplasm] | several | - | - | -
KLMA 60263 M9 ERAD sec Dsk2p Rad23p Png1p Uba1p complex | KLMA 60263 M9 misf G6 [cytoplasm] → 4 N-acetyl-alpha-D-glucosamine 1-phosphate [cytoplasm] + 14 D-mannose [endoplasmic reticulum] + KLMA 60263 misfolding [cytoplasm] | several | - | - | -
KLMA 60263 M8 GNG G4 mature GLER COPI formation Arf1p Gea1p Gea2p Rer1p Erd2p Cop1p Sec26p Sec27p Sec21p Ret2p Sec28p Ret3p | 2 H2O [cytoplasm] + 2 GTP [cytoplasm] + KLMA 60263 M8 GNG G4 mature[Golgi] [Golgi] → 2 H+ [cytoplasm] + 2 phosphate [cytoplasm] + 2 GDP [cytoplasm] + KLMA 60263 M8 GNG G4 mature COPI G1 [cytoplasm] | several | - | - | -
KLMA 60263 M8 GNG G4 mature GLER COPI uncoating and fission Rer1p Ret2p Cop1p Sec27p Sec21p Bet1p | KLMA 60263 M8 GNG G4 mature COPI G1 [cytoplasm] → KLMA_60263_mature [endoplasmic reticulum] | several | - | - | -
Importing KLMA_60271 into m | KLMA 60271 peptide [cytoplasm] → KLMA 60271 peptide [mitochondrion] | several | - | - | -
export KLMA_60271 subunit from m | KLMA 60271 subunit [mitochondrion] → KLMA 60271 subunit [cytoplasm] | several | - | - | -
KLMA_60275_Post_translation_PSTA_sec_BIP_NEFS_complex | 11 ATP [cytoplasm] + 11 H2O [cytoplasm] + KLMA 60275 translocate 3 [cytoplasm] → 11 H+ [cytoplasm] + 11 ADP [cytoplasm] + 11 phosphate [cytoplasm] + KLMA_60275 [endoplasmic reticulum] | several | - | - | -
KLMA_60275_Survaliancecplx formation of misfoled protein_Yos9p_Hrd1p_Hrd3p | 8 Ubiquitin for Transfer [cytoplasm] + KLMA_60275_misf_G5 [endoplasmic reticulum] → 8 Ubiquitin [cytoplasm] + KLMA 60275 misf G6 [cytoplasm] | several | - | - | -
KLMA 60275 mature LDSV Arf1p Sec3p Sec5p Sec6p Sec8p Sec10p Sec15p Exo70p Exo84p Sec4p Chc1p Clc1p | H2O [cytoplasm] + GTP [cytoplasm] + KLMA 60275 mature[Golgi] [Golgi] → H+ [cytoplasm] + phosphate [cytoplasm] + GDP [cytoplasm] + KLMA_60275_folding [cell envelope] | several | - | - | -
r_0366_complex_formation | KLMA_60275_folding [cell envelope] → r 0366 complex [cytoplasm] | several | - | - | -
r_0367_complex_formation | KLMA_60275_folding [cell envelope] → r 0367 complex [cytoplasm] | several | - | - | -
KLMA_60281_Post_translation_PSTB_sec_Get1_Get2_complex | KLMA 60281 translocate 2 [cytoplasm] → KLMA_60281 [endoplasmic reticulum] | several | - | - | -
KLMA 60281 GPI G6 M9 ERADM sec Sbh1p Sss1p Ssh1p Cdc48p Ubx2p Ufd1p Npl4p complex | 8 Ubiquitin for Transfer [cytoplasm] + KLMA_60281_GPI_G6_M9_misf_G5 [endoplasmic reticulum] → 8 Ubiquitin [cytoplasm] + KLMA 60281 GPI G6 M9 misf G6 [cytoplasm] | several | - | - | -
KLMA 60281 GPI G6 M9 ERAD sec Dsk2p Rad23p Png1p Uba1p complex | KLMA 60281 GPI G6 M9 misf G6 [cytoplasm] → 2 N-acetyl-alpha-D-glucosamine 1-phosphate [cytoplasm] + 7 D-mannose [endoplasmic reticulum] + KLMA 60281 misfolding [cytoplasm] | several | - | - | -
KLMA 60281 GPI G6 M8 GNG G4 mature GLER COPI formation Arf1p Gea1p Gea2p Rer1p Erd2p Cop1p Sec26p Sec27p Sec21p Ret2p Sec28p Ret3p | 2 H2O [cytoplasm] + 2 GTP [cytoplasm] + KLMA 60281 GPI G6 M8 GNG G4 mature[Golgi] [Golgi] → 2 H+ [cytoplasm] + 2 phosphate [cytoplasm] + 2 GDP [cytoplasm] + KLMA 60281 GPI G6 M8 GNG G4 mature COPI G1 [cytoplasm] | several | - | - | -
KLMA 60281 GPI G6 M8 GNG G4 mature GLER COPI uncoating and fission Rer1p Ret2p Cop1p Sec27p Sec21p Bet1p | KLMA 60281 GPI G6 M8 GNG G4 mature COPI G1 [cytoplasm] → KLMA_60281_mature [endoplasmic reticulum] | several | - | - | -
Importing KLMA_60284 into n | KLMA 60284 peptide [cytoplasm] → KLMA 60284 peptide [nucleus] | several | - | - | -
export KLMA_60284 subunit from n | KLMA 60284 subunit [nucleus] → KLMA 60284 subunit [cytoplasm] | several | - | - | -
KLMA_60294_Post_translation_PSTA_sec_BIP_NEFS_complex | 5 ATP [cytoplasm] + 5 H2O [cytoplasm] + KLMA 60294 translocate 3 [cytoplasm] → 5 H+ [cytoplasm] + 5 ADP [cytoplasm] + 5 phosphate [cytoplasm] + KLMA_60294 [endoplasmic reticulum] | several | - | - | -
KLMA_60294_Survaliancecplx formation of misfoled protein_Yos9p_Hrd1p_Hrd3p | 8 Ubiquitin for Transfer [cytoplasm] + KLMA_60294_misf_G5 [endoplasmic reticulum] → 8 Ubiquitin [cytoplasm] + KLMA 60294 misf G6 [cytoplasm] | several | - | - | -
KLMA 60294 mature LDSV Arf1p Sec3p Sec5p Sec6p Sec8p Sec10p Sec15p Exo70p Exo84p Sec4p Chc1p Clc1p | H2O [cytoplasm] + GTP [cytoplasm] + KLMA 60294 mature[Golgi] [Golgi] → H+ [cytoplasm] + phosphate [cytoplasm] + GDP [cytoplasm] + KLMA_60294_folding [cell envelope] | several | - | - | -
r_1223_15_complex_formation | KLMA_60294_folding [cell envelope] → r 1223 15 complex [cytoplasm] | several | - | - | -
r_1225_15_complex_formation | KLMA_60294_folding [cell envelope] → r 1225 15 complex [cytoplasm] | several | - | - | -
r_1227_14_complex_formation | KLMA_60294_folding [cell envelope] → r 1227 14 complex [cytoplasm] | several | - | - | -
r_1229_14_complex_formation | KLMA_60294_folding [cell envelope] → r 1229 14 complex [cytoplasm] | several | - | - | -
r_1231_14_complex_formation | KLMA_60294_folding [cell envelope] → r 1231 14 complex [cytoplasm] | several | - | - | -
r_1280_14_complex_formation | KLMA_60294_folding [cell envelope] → r 1280 14 complex [cytoplasm] | several | - | - | -
r_1287_14_complex_formation | KLMA_60294_folding [cell envelope] → r 1287 14 complex [cytoplasm] | several | - | - | -
r_1290_14_complex_formation | KLMA_60294_folding [cell envelope] → r 1290 14 complex [cytoplasm] | several | - | - | -
r_1300_13_complex_formation | KLMA_60294_folding [cell envelope] → r 1300 13 complex [cytoplasm] | several | - | - | -
r_1302_14_complex_formation | KLMA_60294_folding [cell envelope] → r 1302 14 complex [cytoplasm] | several | - | - | -
KLMA_60323 Signal peptidase | H2O [cytoplasm] + KLMA 60323 translocate 3 [cytoplasm] → KLMA_60323 [endoplasmic reticulum] + KLMA_60323_sp [endoplasmic reticulum] | several | - | - | -
KLMA_60323_ERNG_NG_OSTC_complex ER N-glycosylation | 3 Glucose(3)Mannose(9)GlucoseNAc(2)-PP-dolichol [endoplasmic reticulum] + KLMA_60323 [endoplasmic reticulum] → 3 dolichyl phosphate[endoplasmic reticulum] + KLMA_60323_G3M9 [endoplasmic reticulum] | several | - | - | -
KLMA_60323_export sp to cytosol | KLMA_60323_sp [endoplasmic reticulum] → KLMA 60323 sp [cytoplasm] | several | - | - | -
KLMA_60323_M9_Survaliancecplx formation of misfoled protein_Yos9p_Hrd1p_Hrd3p | 8 Ubiquitin for Transfer [cytoplasm] + KLMA_60323_M9_misf_G5 [endoplasmic reticulum] → 8 Ubiquitin [cytoplasm] + KLMA 60323 M9 misf G6 [cytoplasm] | several | - | - | -
KLMA 60323 M9 ERAD sec Dsk2p Rad23p Png1p Uba1p complex | KLMA 60323 M9 misf G6 [cytoplasm] → 6 N-acetyl-alpha-D-glucosamine 1-phosphate [cytoplasm] + 21 D-mannose [endoplasmic reticulum] + KLMA 60323 misfolding [cytoplasm] | several | - | - | -
KLMA 60323 M8 GNG G4 mature LDSV Arf1p Sec3p Sec5p Sec6p Sec8p Sec10p Sec15p Exo70p Exo84p Sec4p Chc1p Clc1p | H2O [cytoplasm] + GTP [cytoplasm] + KLMA 60323 M8 GNG G4 mature[Golgi] [Golgi] → H+ [cytoplasm] + phosphate [cytoplasm] + GDP [cytoplasm] + KLMA_60323_folding [cell envelope] | several | - | - | -
r_1608_3_fwd_complex_formation | KLMA_60323_folding [cell envelope] → r 1608 3 fwd complex [cytoplasm] | several | - | - | -
r_1608_3_rvs_complex_formation | KLMA_60323_folding [cell envelope] → r 1608 3 rvs complex [cytoplasm] | several | - | - | -
r_1678_2_fwd_complex_formation | KLMA_60323_folding [cell envelope] → r 1678 2 fwd complex [cytoplasm] | several | - | - | -
r_1678_2_rvs_complex_formation | KLMA_60323_folding [cell envelope] → r 1678 2 rvs complex [cytoplasm] | several | - | - | -
KLMA_60327_Post_translation_PSTA_sec_BIP_NEFS_complex | 17 ATP [cytoplasm] + 17 H2O [cytoplasm] + KLMA 60327 translocate 3 [cytoplasm] → 17 H+ [cytoplasm] + 17 ADP [cytoplasm] + 17 phosphate [cytoplasm] + KLMA_60327 [endoplasmic reticulum] | several | - | - | -
KLMA_60327_ERNG_NG_OSTC_complex ER N-glycosylation | 2 Glucose(3)Mannose(9)GlucoseNAc(2)-PP-dolichol [endoplasmic reticulum] + KLMA_60327 [endoplasmic reticulum] → 2 dolichyl phosphate[endoplasmic reticulum] + KLMA_60327_G3M9 [endoplasmic reticulum] | several | - | - | -
KLMA_60327_M9_Survaliancecplx formation of misfoled protein_Yos9p_Hrd1p_Hrd3p | 8 Ubiquitin for Transfer [cytoplasm] + KLMA_60327_M9_misf_G5 [endoplasmic reticulum] → 8 Ubiquitin [cytoplasm] + KLMA 60327 M9 misf G6 [cytoplasm] | several | - | - | -
KLMA 60327 M9 ERAD sec Dsk2p Rad23p Png1p Uba1p complex | KLMA 60327 M9 misf G6 [cytoplasm] → 4 N-acetyl-alpha-D-glucosamine 1-phosphate [cytoplasm] + 14 D-mannose [endoplasmic reticulum] + KLMA 60327 misfolding [cytoplasm] | several | - | - | -
KLMA 60327 M8 GNG G4 mature transportFromGolgiToOthercompartment | KLMA 60327 M8 GNG G4 mature[Golgi] [Golgi] → KLMA 60327 folding [cytoplasm] | several | - | - | -
Importing KLMA_60335 into m | KLMA 60335 peptide [cytoplasm] → KLMA 60335 peptide [mitochondrion] | several | - | - | -
export KLMA_60335 subunit from m | KLMA 60335 subunit [mitochondrion] → KLMA 60335 subunit [cytoplasm] | several | - | - | -
KLMA_60338_Post_translation_PSTA_sec_BIP_NEFS_complex | 9 ATP [cytoplasm] + 9 H2O [cytoplasm] + KLMA 60338 translocate 3 [cytoplasm] → 9 H+ [cytoplasm] + 9 ADP [cytoplasm] + 9 phosphate [cytoplasm] + KLMA_60338 [endoplasmic reticulum] | several | - | - | -
KLMA_60338_Survaliancecplx formation of misfoled protein_Yos9p_Hrd1p_Hrd3p | 8 Ubiquitin for Transfer [cytoplasm] + KLMA_60338_misf_G5 [endoplasmic reticulum] → 8 Ubiquitin [cytoplasm] + KLMA 60338 misf G6 [cytoplasm] | several | - | - | -
KLMA 60338 mature LDSV Arf1p Sec3p Sec5p Sec6p Sec8p Sec10p Sec15p Exo70p Exo84p Sec4p Chc1p Clc1p | H2O [cytoplasm] + GTP [cytoplasm] + KLMA 60338 mature[Golgi] [Golgi] → H+ [cytoplasm] + phosphate [cytoplasm] + GDP [cytoplasm] + KLMA_60338_folding [cell envelope] | several | - | - | -
r_1416_3_fwd_complex_formation | KLMA_60338_folding [cell envelope] → r 1416 3 fwd complex [cytoplasm] | several | - | - | -
r_1416_3_rvs_complex_formation | KLMA_60338_folding [cell envelope] → r 1416 3 rvs complex [cytoplasm] | several | - | - | -
r_1417_2_fwd_complex_formation | KLMA_60338_folding [cell envelope] → r 1417 2 fwd complex [cytoplasm] | several | - | - | -
r_1417_2_rvs_complex_formation | KLMA_60338_folding [cell envelope] → r 1417 2 rvs complex [cytoplasm] | several | - | - | -
r_1418_5_fwd_complex_formation | KLMA_60338_folding [cell envelope] → r 1418 5 fwd complex [cytoplasm] | several | - | - | -
r_1418_5_rvs_complex_formation | KLMA_60338_folding [cell envelope] → r 1418 5 rvs complex [cytoplasm] | several | - | - | -
r_1423_4_fwd_complex_formation | KLMA_60338_folding [cell envelope] → r 1423 4 fwd complex [cytoplasm] | several | - | - | -
r_1423_4_rvs_complex_formation | KLMA_60338_folding [cell envelope] → r 1423 4 rvs complex [cytoplasm] | several | - | - | -
r_1424_5_fwd_complex_formation | KLMA_60338_folding [cell envelope] → r 1424 5 fwd complex [cytoplasm] | several | - | - | -
r_1424_5_rvs_complex_formation | KLMA_60338_folding [cell envelope] → r 1424 5 rvs complex [cytoplasm] | several | - | - | -
r_1432_3_fwd_complex_formation | KLMA_60338_folding [cell envelope] → r 1432 3 fwd complex [cytoplasm] | several | - | - | -
r_1432_3_rvs_complex_formation | KLMA_60338_folding [cell envelope] → r 1432 3 rvs complex [cytoplasm] | several | - | - | -
r_1449_3_fwd_complex_formation | KLMA_60338_folding [cell envelope] → r 1449 3 fwd complex [cytoplasm] | several | - | - | -
r_1449_3_rvs_complex_formation | KLMA_60338_folding [cell envelope] → r 1449 3 rvs complex [cytoplasm] | several | - | - | -
r_1466_3_fwd_complex_formation | KLMA_60338_folding [cell envelope] → r 1466 3 fwd complex [cytoplasm] | several | - | - | -
r_1466_3_rvs_complex_formation | KLMA_60338_folding [cell envelope] → r 1466 3 rvs complex [cytoplasm] | several | - | - | -
Importing KLMA_60357 into m | KLMA 60357 peptide [cytoplasm] → KLMA 60357 peptide [mitochondrion] | several | - | - | -
export KLMA_60357 subunit from m | KLMA 60357 subunit [mitochondrion] → KLMA 60357 subunit [cytoplasm] | several | - | - | -
KLMA_60361 Signal peptidase | H2O [cytoplasm] + KLMA 60361 translocate 3 [cytoplasm] → KLMA_60361 [endoplasmic reticulum] + KLMA_60361_sp [endoplasmic reticulum] | several | - | - | -
KLMA_60361_ERNG_NG_OSTC_complex ER N-glycosylation | 3 Glucose(3)Mannose(9)GlucoseNAc(2)-PP-dolichol [endoplasmic reticulum] + KLMA_60361 [endoplasmic reticulum] → 3 dolichyl phosphate[endoplasmic reticulum] + KLMA_60361_G3M9 [endoplasmic reticulum] | several | - | - | -
KLMA_60361_export sp to cytosol | KLMA_60361_sp [endoplasmic reticulum] → KLMA 60361 sp [cytoplasm] | several | - | - | -
KLMA_60361_M9_Survaliancecplx formation of misfoled protein_Yos9p_Hrd1p_Hrd3p | 8 Ubiquitin for Transfer [cytoplasm] + KLMA_60361_M9_misf_G5 [endoplasmic reticulum] → 8 Ubiquitin [cytoplasm] + KLMA 60361 M9 misf G6 [cytoplasm] | several | - | - | -
KLMA 60361 M9 ERAD sec Dsk2p Rad23p Png1p Uba1p complex | KLMA 60361 M9 misf G6 [cytoplasm] → 6 N-acetyl-alpha-D-glucosamine 1-phosphate [cytoplasm] + 21 D-mannose [endoplasmic reticulum] + KLMA 60361 misfolding [cytoplasm] | several | - | - | -
KLMA 60361 M8 GNG G4 mature LDSV Arf1p Sec3p Sec5p Sec6p Sec8p Sec10p Sec15p Exo70p Exo84p Sec4p Chc1p Clc1p | H2O [cytoplasm] + GTP [cytoplasm] + KLMA 60361 M8 GNG G4 mature[Golgi] [Golgi] → H+ [cytoplasm] + phosphate [cytoplasm] + GDP [cytoplasm] + KLMA_60361_folding [cell envelope] | several | - | - | -
r_1349_complex_formation | KLMA_60361_folding [cell envelope] → r 1349 complex [cytoplasm] | several | - | - | -
sec_Gup1p_complex_formation | KLMA_60361_folding [cell envelope] → sec_Gup1p_complex [endoplasmic reticulum membrane] | several | - | - | -
KLMA_60370 Signal peptidase | H2O [cytoplasm] + KLMA 60370 translocate 3 [cytoplasm] → KLMA_60370 [endoplasmic reticulum] + KLMA_60370_sp [endoplasmic reticulum] | several | - | - | -
KLMA_60370_export sp to cytosol | KLMA_60370_sp [endoplasmic reticulum] → KLMA 60370 sp [cytoplasm] | several | - | - | -
KLMA_60370_Survaliancecplx formation of misfoled protein_Yos9p_Hrd1p_Hrd3p | 8 Ubiquitin for Transfer [cytoplasm] + KLMA_60370_misf_G5 [endoplasmic reticulum] → 8 Ubiquitin [cytoplasm] + KLMA 60370 misf G6 [cytoplasm] | several | - | - | -
KLMA 60370 mature LDSV Arf1p Sec3p Sec5p Sec6p Sec8p Sec10p Sec15p Exo70p Exo84p Sec4p Chc1p Clc1p | H2O [cytoplasm] + GTP [cytoplasm] + KLMA 60370 mature[Golgi] [Golgi] → H+ [cytoplasm] + phosphate [cytoplasm] + GDP [cytoplasm] + KLMA_60370_folding [cell envelope] | several | - | - | -
r_1388_fwd_complex_formation | KLMA_60370_folding [cell envelope] → r 1388 fwd complex [cytoplasm] | several | - | - | -
r_1388_rvs_complex_formation | KLMA_60370_folding [cell envelope] → r 1388 rvs complex [cytoplasm] | several | - | - | -
Importing KLMA_60393 into m | KLMA 60393 peptide [cytoplasm] → KLMA 60393 peptide [mitochondrion] | several | - | - | -
export KLMA_60393 subunit from m | KLMA 60393 subunit [mitochondrion] → KLMA 60393 subunit [cytoplasm] | several | - | - | -
Importing KLMA_60401 into p | KLMA 60401 peptide [cytoplasm] → KLMA 60401 peptide [peroxisome] | several | - | - | -
export KLMA_60401 subunit from p | KLMA 60401 subunit [peroxisome] → KLMA 60401 subunit [cytoplasm] | several | - | - | -
KLMA_60414 Signal peptidase | H2O [cytoplasm] + KLMA 60414 translocate 3 [cytoplasm] → KLMA_60414 [endoplasmic reticulum] + KLMA_60414_sp [endoplasmic reticulum] | several | - | - | -
KLMA_60414_export sp to cytosol | KLMA_60414_sp [endoplasmic reticulum] → KLMA 60414 sp [cytoplasm] | several | - | - | -
KLMA_60414_Survaliancecplx formation of misfoled protein_Yos9p_Hrd1p_Hrd3p | 8 Ubiquitin for Transfer [cytoplasm] + KLMA_60414_misf_G5 [endoplasmic reticulum] → 8 Ubiquitin [cytoplasm] + KLMA 60414 misf G6 [cytoplasm] | several | - | - | -
KLMA 60414 mature LDSV Arf1p Sec3p Sec5p Sec6p Sec8p Sec10p Sec15p Exo70p Exo84p Sec4p Chc1p Clc1p | H2O [cytoplasm] + GTP [cytoplasm] + KLMA 60414 mature[Golgi] [Golgi] → H+ [cytoplasm] + phosphate [cytoplasm] + GDP [cytoplasm] + KLMA_60414_folding [cell envelope] | several | - | - | -
r_1310_2_fwd_complex_formation | KLMA_60414_folding [cell envelope] → r 1310 2 fwd complex [cytoplasm] | several | - | - | -
r_1310_2_rvs_complex_formation | KLMA_60414_folding [cell envelope] → r 1310 2 rvs complex [cytoplasm] | several | - | - | -
r_1360_2_fwd_complex_formation | KLMA_60414_folding [cell envelope] → r 1360 2 fwd complex [cytoplasm] | several | - | - | -
r_1360_2_rvs_complex_formation | KLMA_60414_folding [cell envelope] → r 1360 2 rvs complex [cytoplasm] | several | - | - | -
r_1478_3_fwd_complex_formation | KLMA_60414_folding [cell envelope] → r 1478 3 fwd complex [cytoplasm] | several | - | - | -
r_1478_3_rvs_complex_formation | KLMA_60414_folding [cell envelope] → r 1478 3 rvs complex [cytoplasm] | several | - | - | -
KLMA_60417 Signal peptidase | H2O [cytoplasm] + KLMA 60417 translocate 3 [cytoplasm] → KLMA_60417 [endoplasmic reticulum] + KLMA_60417_sp [endoplasmic reticulum] | several | - | - | -
KLMA_60417_ERNG_NG_OSTC_complex ER N-glycosylation | Glucose(3)Mannose(9)GlucoseNAc(2)-PP-dolichol [endoplasmic reticulum] + KLMA_60417 [endoplasmic reticulum] → dolichyl phosphate[endoplasmic reticulum] + KLMA_60417_G3M9 [endoplasmic reticulum] | several | - | - | -
KLMA_60417_export sp to cytosol | KLMA_60417_sp [endoplasmic reticulum] → KLMA 60417 sp [cytoplasm] | several | - | - | -
KLMA_60417_M9_Survaliancecplx formation of misfoled protein_Yos9p_Hrd1p_Hrd3p | 8 Ubiquitin for Transfer [cytoplasm] + KLMA_60417_M9_misf_G5 [endoplasmic reticulum] → 8 Ubiquitin [cytoplasm] + KLMA 60417 M9 misf G6 [cytoplasm] | several | - | - | -
KLMA 60417 M9 ERAD sec Dsk2p Rad23p Png1p Uba1p complex | KLMA 60417 M9 misf G6 [cytoplasm] → 2 N-acetyl-alpha-D-glucosamine 1-phosphate [cytoplasm] + 7 D-mannose [endoplasmic reticulum] + KLMA 60417 misfolding [cytoplasm] | several | - | - | -
KLMA 60417 M8 GNG G4 mature GLER COPI formation Arf1p Gea1p Gea2p Rer1p Erd2p Cop1p Sec26p Sec27p Sec21p Ret2p Sec28p Ret3p | 2 H2O [cytoplasm] + 2 GTP [cytoplasm] + KLMA 60417 M8 GNG G4 mature[Golgi] [Golgi] → 2 H+ [cytoplasm] + 2 phosphate [cytoplasm] + 2 GDP [cytoplasm] + KLMA 60417 M8 GNG G4 mature COPI G1 [cytoplasm] | several | - | - | -
KLMA 60417 M8 GNG G4 mature GLER COPI uncoating and fission Rer1p Ret2p Cop1p Sec27p Sec21p Bet1p | KLMA 60417 M8 GNG G4 mature COPI G1 [cytoplasm] → KLMA_60417_mature [endoplasmic reticulum] | several | - | - | -
KLMA_60419_Post_translation_PSTB_sec_Get1_Get2_complex | KLMA 60419 translocate 2 [cytoplasm] → KLMA_60419 [endoplasmic reticulum] | several | - | - | -
KLMA 60419 GPI G6 OG M1 M9 ERADM sec Sbh1p Sss1p Ssh1p Cdc48p Ubx2p Ufd1p Npl4p complex | 8 Ubiquitin for Transfer [cytoplasm] + KLMA_60419_GPI_G6_OG_M1_M9_misf_G5 [endoplasmic reticulum] → 8 Ubiquitin [cytoplasm] + KLMA 60419 GPI G6 OG M1 M9 misf G6 [cytoplasm] | several | - | - | -
KLMA 60419 GPI G6 OG M1 M9 ERAD sec Dsk2p Rad23p Png1p Uba1p complex | KLMA 60419 GPI G6 OG M1 M9 misf G6 [cytoplasm] → 18 N-acetyl-alpha-D-glucosamine 1-phosphate [cytoplasm] + 64 D-mannose [endoplasmic reticulum] + KLMA 60419 misfolding [cytoplasm] | several | - | - | -
KLMA 60419 GPI G6 OG M1 M8 GNG G4 GOG G2 mature GLER COPI formation Arf1p Gea1p Gea2p Rer1p Erd2p Cop1p Sec26p Sec27p Sec21p Ret2p Sec28p Ret3p | 2 H2O [cytoplasm] + 2 GTP [cytoplasm] + KLMA 60419 GPI G6 OG M1 M8 GNG G4 GOG G2 mature[Golgi] [Golgi] → 2 H+ [cytoplasm] + 2 phosphate [cytoplasm] + 2 GDP [cytoplasm] + KLMA 60419 GPI G6 OG M1 M8 GNG G4 GOG G2 mature COPI G1 [cytoplasm] | several | - | - | -
KLMA 60419 GPI G6 OG M1 M8 GNG G4 GOG G2 mature GLER COPI uncoating and fission Rer1p Ret2p Cop1p Sec27p Sec21p Bet1p | KLMA 60419 GPI G6 OG M1 M8 GNG G4 GOG G2 mature COPI G1 [cytoplasm] → KLMA_60419_mature [endoplasmic reticulum] | several | - | - | -
KLMA_60420_Post_translation_PSTA_sec_BIP_NEFS_complex | 12 ATP [cytoplasm] + 12 H2O [cytoplasm] + KLMA 60420 translocate 3 [cytoplasm] → 12 H+ [cytoplasm] + 12 ADP [cytoplasm] + 12 phosphate [cytoplasm] + KLMA_60420 [endoplasmic reticulum] | several | - | - | -
KLMA_60420_DSB_Survaliancecplx formation of misfoled protein_Yos9p_Hrd1p_Hrd3p | 8 Ubiquitin for Transfer [cytoplasm] + KLMA_60420_DSB_misf_G5 [endoplasmic reticulum] → 8 Ubiquitin [cytoplasm] + KLMA 60420 DSB misf G6 [cytoplasm] | several | - | - | -
KLMA 60420 DSB mature transportFromGolgiToOthercompartment | KLMA 60420 DSB mature[Golgi] [Golgi] → KLMA 60420 folding [mitochondrion] | several | - | - | -
r_0034_fwd_complex_formation | KLMA 60420 folding [mitochondrion] → r 0034 fwd complex [cytoplasm] | several | - | - | -
r_0034_rvs_complex_formation | KLMA 60420 folding [mitochondrion] → r 0034 rvs complex [cytoplasm] | several | - | - | -
r_0169_3_complex_formation | KLMA 60420 folding [mitochondrion] → r 0169 3 complex [cytoplasm] | several | - | - | -
r_0170_3_complex_formation | KLMA 60420 folding [mitochondrion] → r 0170 3 complex [cytoplasm] | several | - | - | -
r_0607_complex_formation | KLMA 60420 folding [mitochondrion] → r 0607 complex [cytoplasm] | several | - | - | -
r_0608_complex_formation | KLMA 60420 folding [mitochondrion] → r 0608 complex [cytoplasm] | several | - | - | -
KLMA_60426 Signal peptidase | H2O [cytoplasm] + KLMA 60426 translocate 3 [cytoplasm] → KLMA_60426 [endoplasmic reticulum] + KLMA_60426_sp [endoplasmic reticulum] | several | - | - | -
KLMA_60426_ERNG_NG_OSTC_complex ER N-glycosylation | 3 Glucose(3)Mannose(9)GlucoseNAc(2)-PP-dolichol [endoplasmic reticulum] + KLMA_60426 [endoplasmic reticulum] → 3 dolichyl phosphate[endoplasmic reticulum] + KLMA_60426_G3M9 [endoplasmic reticulum] | several | - | - | -
KLMA_60426_export sp to cytosol | KLMA_60426_sp [endoplasmic reticulum] → KLMA 60426 sp [cytoplasm] | several | - | - | -
KLMA 60426 M9 ERADM sec Sbh1p Sss1p Ssh1p Cdc48p Ubx2p Ufd1p Npl4p complex | 8 Ubiquitin for Transfer [cytoplasm] + KLMA_60426_M9_misf_G5 [endoplasmic reticulum] → 8 Ubiquitin [cytoplasm] + KLMA 60426 M9 misf G6 [cytoplasm] | several | - | - | -
KLMA 60426 M9 ERAD sec Dsk2p Rad23p Png1p Uba1p complex | KLMA 60426 M9 misf G6 [cytoplasm] → 6 N-acetyl-alpha-D-glucosamine 1-phosphate [cytoplasm] + 21 D-mannose [endoplasmic reticulum] + KLMA 60426 misfolding [cytoplasm] | several | - | - | -
KLMA 60426 M8 GNG G4 mature GLER COPI formation Arf1p Gea1p Gea2p Rer1p Erd2p Cop1p Sec26p Sec27p Sec21p Ret2p Sec28p Ret3p | 2 H2O [cytoplasm] + 2 GTP [cytoplasm] + KLMA 60426 M8 GNG G4 mature[Golgi] [Golgi] → 2 H+ [cytoplasm] + 2 phosphate [cytoplasm] + 2 GDP [cytoplasm] + KLMA 60426 M8 GNG G4 mature COPI G1 [cytoplasm] | several | - | - | -
KLMA 60426 M8 GNG G4 mature GLER COPI uncoating and fission Rer1p Ret2p Cop1p Sec27p Sec21p Bet1p | KLMA 60426 M8 GNG G4 mature COPI G1 [cytoplasm] → KLMA_60426_mature [endoplasmic reticulum] | several | - | - | -
KLMA_60455 Signal peptidase | H2O [cytoplasm] + KLMA 60455 translocate 3 [cytoplasm] → KLMA_60455 [endoplasmic reticulum] + KLMA_60455_sp [endoplasmic reticulum] | several | - | - | -
KLMA_60455_OG_EROG_Pmt2p_Pmt5p_Pmt1p_Pmt6p_Pmt4p_Pmt3p_complex ER O-glycosylation | 2 dolichyl D-mannosyl phosphate [endoplasmic reticulum] + KLMA_60455 [endoplasmic reticulum] → 2 dolichyl phosphate[endoplasmic reticulum] + KLMA_60455_OG_M1 [endoplasmic reticulum] | several | - | - | -
KLMA_60455_OG_M1_ERNG_NG_OSTC_complex ER N-glycosylation | 6 Glucose(3)Mannose(9)GlucoseNAc(2)-PP-dolichol [endoplasmic reticulum] + KLMA_60455_OG_M1 [endoplasmic reticulum] → 6 dolichyl phosphate[endoplasmic reticulum] + KLMA_60455_OG_M1_G3M9 [endoplasmic reticulum] | several | - | - | -
KLMA_60455_export sp to cytosol | KLMA_60455_sp [endoplasmic reticulum] → KLMA 60455 sp [cytoplasm] | several | - | - | -
KLMA 60455 OG M1 M9 ERADM sec Sbh1p Sss1p Ssh1p Cdc48p Ubx2p Ufd1p Npl4p complex | 8 Ubiquitin for Transfer [cytoplasm] + KLMA_60455_OG_M1_M9_misf_G5 [endoplasmic reticulum] → 8 Ubiquitin [cytoplasm] + KLMA 60455 OG M1 M9 misf G6 [cytoplasm] | several | - | - | -
KLMA 60455 OG M1 M9 ERAD sec Dsk2p Rad23p Png1p Uba1p complex | KLMA 60455 OG M1 M9 misf G6 [cytoplasm] → 12 N-acetyl-alpha-D-glucosamine 1-phosphate [cytoplasm] + 44 D-mannose [endoplasmic reticulum] + KLMA 60455 misfolding [cytoplasm] | several | - | - | -
KLMA 60455 OG M1 M8 GNG G4 GOG G2 mature GLER COPI formation Arf1p Gea1p Gea2p Rer1p Erd2p Cop1p Sec26p Sec27p Sec21p Ret2p Sec28p Ret3p | 2 H2O [cytoplasm] + 2 GTP [cytoplasm] + KLMA 60455 OG M1 M8 GNG G4 GOG G2 mature[Golgi] [Golgi] → 2 H+ [cytoplasm] + 2 phosphate [cytoplasm] + 2 GDP [cytoplasm] + KLMA 60455 OG M1 M8 GNG G4 GOG G2 mature COPI G1 [cytoplasm] | several | - | - | -
KLMA 60455 OG M1 M8 GNG G4 GOG G2 mature GLER COPI uncoating and fission Rer1p Ret2p Cop1p Sec27p Sec21p Bet1p | KLMA 60455 OG M1 M8 GNG G4 GOG G2 mature COPI G1 [cytoplasm] → KLMA_60455_mature [endoplasmic reticulum] | several | - | - | -
KLMA_60457 Signal peptidase | H2O [cytoplasm] + KLMA 60457 translocate 3 [cytoplasm] → KLMA_60457 [endoplasmic reticulum] + KLMA_60457_sp [endoplasmic reticulum] | several | - | - | -
KLMA_60457_export sp to cytosol | KLMA_60457_sp [endoplasmic reticulum] → KLMA 60457 sp [cytoplasm] | several | - | - | -
KLMA_60457_Survaliancecplx formation of misfoled protein_Yos9p_Hrd1p_Hrd3p | 8 Ubiquitin for Transfer [cytoplasm] + KLMA_60457_misf_G5 [endoplasmic reticulum] → 8 Ubiquitin [cytoplasm] + KLMA 60457 misf G6 [cytoplasm] | several | - | - | -
KLMA 60457 mature GLER COPI formation Arf1p Gea1p Gea2p Rer1p Erd2p Cop1p Sec26p Sec27p Sec21p Ret2p Sec28p Ret3p | 2 H2O [cytoplasm] + 2 GTP [cytoplasm] + KLMA 60457 mature[Golgi] [Golgi] → 2 H+ [cytoplasm] + 2 phosphate [cytoplasm] + 2 GDP [cytoplasm] + KLMA 60457 mature COPI G1 [cytoplasm] | several | - | - | -
KLMA 60457 mature GLER COPI uncoating and fission Rer1p Ret2p Cop1p Sec27p Sec21p Bet1p | KLMA 60457 mature COPI G1 [cytoplasm] → KLMA_60457_mature [endoplasmic reticulum] | several | - | - | -
KLMA_60457_mature_GLER3_final demand | KLMA_60457_mature [endoplasmic reticulum] → KLMA_60457_folding [endoplasmic reticulum membrane] | several | - | - | -
r_0324_complex_formation | KLMA_60457_folding [endoplasmic reticulum membrane] → r 0324 complex [cytoplasm] | several | - | - | -
Importing KLMA_60462 into m | KLMA 60462 peptide [cytoplasm] → KLMA 60462 peptide [mitochondrion] | several | - | - | -
export KLMA_60462 subunit from m | KLMA 60462 subunit [mitochondrion] → KLMA 60462 subunit [cytoplasm] | several | - | - | -
KLMA_60465_Post_translation_PSTA_sec_BIP_NEFS_complex | 21 ATP [cytoplasm] + 21 H2O [cytoplasm] + KLMA 60465 translocate 3 [cytoplasm] → 21 H+ [cytoplasm] + 21 ADP [cytoplasm] + 21 phosphate [cytoplasm] + KLMA_60465 [endoplasmic reticulum] | several | - | - | -
KLMA_60465_Survaliancecplx formation of misfoled protein_Yos9p_Hrd1p_Hrd3p | 8 Ubiquitin for Transfer [cytoplasm] + KLMA_60465_misf_G5 [endoplasmic reticulum] → 8 Ubiquitin [cytoplasm] + KLMA 60465 misf G6 [cytoplasm] | several | - | - | -
KLMA 60465 mature LDSV Arf1p Sec3p Sec5p Sec6p Sec8p Sec10p Sec15p Exo70p Exo84p Sec4p Chc1p Clc1p | H2O [cytoplasm] + GTP [cytoplasm] + KLMA 60465 mature[Golgi] [Golgi] → H+ [cytoplasm] + phosphate [cytoplasm] + GDP [cytoplasm] + KLMA_60465_folding [cell envelope] | several | - | - | -
r_1384_3_complex_formation | KLMA_60465_folding [cell envelope] → r 1384 3 complex [cytoplasm] | several | - | - | -
Importing KLMA_60482 into m | KLMA 60482 peptide [cytoplasm] → KLMA 60482 peptide [mitochondrion] | several | - | - | -
export KLMA_60482 subunit from m | KLMA 60482 subunit [mitochondrion] → KLMA 60482 subunit [cytoplasm] | several | - | - | -
Importing KLMA_60493 into n | KLMA 60493 peptide [cytoplasm] → KLMA 60493 peptide [nucleus] | several | - | - | -
export KLMA_60493 subunit from n | KLMA 60493 subunit [nucleus] → KLMA 60493 subunit [cytoplasm] | several | - | - | -
KLMA_60506_Post_translation_PSTA_sec_BIP_NEFS_complex | 9 ATP [cytoplasm] + 9 H2O [cytoplasm] + KLMA 60506 translocate 3 [cytoplasm] → 9 H+ [cytoplasm] + 9 ADP [cytoplasm] + 9 phosphate [cytoplasm] + KLMA_60506 [endoplasmic reticulum] | several | - | - | -
KLMA_60506_ERADM_sec_Sbh1p_Sss1p_Ssh1p_Cdc48p_Ubx2p_Ufd1p_Npl4p_complex | 8 Ubiquitin for Transfer [cytoplasm] + KLMA_60506_misf_G5 [endoplasmic reticulum] → 8 Ubiquitin [cytoplasm] + KLMA 60506 misf G6 [cytoplasm] | several | - | - | -
KLMA 60506 mature GLER COPI formation Arf1p Gea1p Gea2p Rer1p Erd2p Cop1p Sec26p Sec27p Sec21p Ret2p Sec28p Ret3p | 2 H2O [cytoplasm] + 2 GTP [cytoplasm] + KLMA 60506 mature[Golgi] [Golgi] → 2 H+ [cytoplasm] + 2 phosphate [cytoplasm] + 2 GDP [cytoplasm] + KLMA 60506 mature COPI G1 [cytoplasm] | several | - | - | -
KLMA 60506 mature GLER COPI uncoating and fission Rer1p Ret2p Cop1p Sec27p Sec21p Bet1p | KLMA 60506 mature COPI G1 [cytoplasm] → KLMA_60506_mature [endoplasmic reticulum] | several | - | - | -
KLMA_60507_Post_translation_PSTA_sec_BIP_NEFS_complex | 20 ATP [cytoplasm] + 20 H2O [cytoplasm] + KLMA 60507 translocate 3 [cytoplasm] → 20 H+ [cytoplasm] + 20 ADP [cytoplasm] + 20 phosphate [cytoplasm] + KLMA_60507 [endoplasmic reticulum] | several | - | - | -
KLMA_60507_Survaliancecplx formation of misfoled protein_Yos9p_Hrd1p_Hrd3p | 8 Ubiquitin for Transfer [cytoplasm] + KLMA_60507_misf_G5 [endoplasmic reticulum] → 8 Ubiquitin [cytoplasm] + KLMA 60507 misf G6 [cytoplasm] | several | - | - | -
KLMA 60507 mature LDSV Arf1p Sec3p Sec5p Sec6p Sec8p Sec10p Sec15p Exo70p Exo84p Sec4p Chc1p Clc1p | H2O [cytoplasm] + GTP [cytoplasm] + KLMA 60507 mature[Golgi] [Golgi] → H+ [cytoplasm] + phosphate [cytoplasm] + GDP [cytoplasm] + KLMA_60507_folding [cell envelope] | several | - | - | -
r_1321_21_fwd_complex_formation | KLMA_60507_folding [cell envelope] → r 1321 21 fwd complex [cytoplasm] | several | - | - | -
r_1321_21_rvs_complex_formation | KLMA_60507_folding [cell envelope] → r 1321 21 rvs complex [cytoplasm] | several | - | - | -
r_1323_21_fwd_complex_formation | KLMA_60507_folding [cell envelope] → r 1323 21 fwd complex [cytoplasm] | several | - | - | -
r_1323_21_rvs_complex_formation | KLMA_60507_folding [cell envelope] → r 1323 21 rvs complex [cytoplasm] | several | - | - | -
r_1324_21_fwd_complex_formation | KLMA_60507_folding [cell envelope] → r 1324 21 fwd complex [cytoplasm] | several | - | - | -
r_1324_21_rvs_complex_formation | KLMA_60507_folding [cell envelope] → r 1324 21 rvs complex [cytoplasm] | several | - | - | -
r_1326_14_fwd_complex_formation | KLMA_60507_folding [cell envelope] → r 1326 14 fwd complex [cytoplasm] | several | - | - | -
r_1326_14_rvs_complex_formation | KLMA_60507_folding [cell envelope] → r 1326 14 rvs complex [cytoplasm] | several | - | - | -
r_1331_21_fwd_complex_formation | KLMA_60507_folding [cell envelope] → r 1331 21 fwd complex [cytoplasm] | several | - | - | -
r_1331_21_rvs_complex_formation | KLMA_60507_folding [cell envelope] → r 1331 21 rvs complex [cytoplasm] | several | - | - | -
r_1334_21_fwd_complex_formation | KLMA_60507_folding [cell envelope] → r 1334 21 fwd complex [cytoplasm] | several | - | - | -
r_1334_21_rvs_complex_formation | KLMA_60507_folding [cell envelope] → r 1334 21 rvs complex [cytoplasm] | several | - | - | -
r_1335_21_fwd_complex_formation | KLMA_60507_folding [cell envelope] → r 1335 21 fwd complex [cytoplasm] | several | - | - | -
r_1335_21_rvs_complex_formation | KLMA_60507_folding [cell envelope] → r 1335 21 rvs complex [cytoplasm] | several | - | - | -
r_1336_21_fwd_complex_formation | KLMA_60507_folding [cell envelope] → r 1336 21 fwd complex [cytoplasm] | several | - | - | -
r_1336_21_rvs_complex_formation | KLMA_60507_folding [cell envelope] → r 1336 21 rvs complex [cytoplasm] | several | - | - | -
r_1337_21_fwd_complex_formation | KLMA_60507_folding [cell envelope] → r 1337 21 fwd complex [cytoplasm] | several | - | - | -
r_1337_21_rvs_complex_formation | KLMA_60507_folding [cell envelope] → r 1337 21 rvs complex [cytoplasm] | several | - | - | -
r_1338_21_fwd_complex_formation | KLMA_60507_folding [cell envelope] → r 1338 21 fwd complex [cytoplasm] | several | - | - | -
r_1338_21_rvs_complex_formation | KLMA_60507_folding [cell envelope] → r 1338 21 rvs complex [cytoplasm] | several | - | - | -
r_1339_21_fwd_complex_formation | KLMA_60507_folding [cell envelope] → r 1339 21 fwd complex [cytoplasm] | several | - | - | -
r_1339_21_rvs_complex_formation | KLMA_60507_folding [cell envelope] → r 1339 21 rvs complex [cytoplasm] | several | - | - | -
r_1343_21_fwd_complex_formation | KLMA_60507_folding [cell envelope] → r 1343 21 fwd complex [cytoplasm] | several | - | - | -
r_1343_21_rvs_complex_formation | KLMA_60507_folding [cell envelope] → r 1343 21 rvs complex [cytoplasm] | several | - | - | -
r_1344_21_fwd_complex_formation | KLMA_60507_folding [cell envelope] → r 1344 21 fwd complex [cytoplasm] | several | - | - | -
r_1344_21_rvs_complex_formation | KLMA_60507_folding [cell envelope] → r 1344 21 rvs complex [cytoplasm] | several | - | - | -